One subsystem of allOutput (diCenzo-GC/S_meliloti_pSymA_swapping), a genome-scale metabolic model of an organism or community that the file does not name: 7 reactions and 10 genes.
The model file names no subsystems; reactions are grouped by the subsystem or pathway that their identifiers have in BiGG, VMH, KEGG or MetaCyc, so a group may be only a fragment of its pathway.

1. ATP:thiamin pyrophosphotransferase, EC 2.7.6.2
   ATP + Thiamin ⇌ TPP + AMP  (cytosol)
   Genes: smc03867 or (smc03867)

2. ATP:4-amino-5-hydroxymethyl-2-methylpyrimidine 5-phosphotransferase, EC 2.7.1.49
   ATP + Toxopyrimidine ⇌ ADP + 4-Amino-5-phosphomethyl-2-methylpyrimidine  (cytosol)
   Genes: Annotation_Ak83.CDS.10106

3. ATP:4-amino-2-methyl-5-phosphomethylpyrimidine phosphotransferase, EC 2.7.4.7
   ATP + 4-Amino-5-phosphomethyl-2-methylpyrimidine ⇌ ADP + 4-Amino-2-methyl-5-diphosphomethylpyrimidine  (cytosol)
   Genes: Annotation_Ak83.CDS.10106

4. 2-Methyl-4-amino-5-hydroxymethylpyrimidine-diphosphate:4-methyl-5-, EC 2.5.1.3
   H+ + 4-Methyl-5--2-phosphoethyl-thiazole + 4-Amino-2-methyl-5-diphosphomethylpyrimidine ⇌ PPi + Thiamine phosphate  (cytosol)
   Genes: (smc03996 or Annotation_Ak83.CDS.9691) or ((smc03996) or (Annotation_Ak83.CDS.8217))

5. ATP:thiamin-phosphate phosphotransferase, EC 2.7.4.16
   ATP + Thiamine phosphate → TPP + ADP  (cytosol)
   Genes: unknown gene

6. 1-Deoxy-D-xylulose-5-phosphate pyruvate-lyase (carboxylating), EC 2.2.1.7
   H+ + Pyruvate + Glyceraldehyde3-phosphate → CO2 + 1-deoxy-D-xylulose5-phosphate  (cytosol)
   Genes: smc00972 or (smc00972)

7. glycine oxidase, EC 1.4.3.19
   Glycine → 3 H+ + Iminoglycine  (cytosol)
   Genes: (Annotation_Ak83.CDS.10026 or Annotation_Ak83.CDS.9694) or ((Annotation_Ak83.CDS.8224 or Annotation_Ak83.CDS.8225))

Subsystem: Thiamine metabolism